Pyramidobacter piscolens W5455 (cgj-tang/MAMBO_MCMC_run): Tyrosine, Tryptophan, and Phenylalanine Metabolism
Organism: Pyramidobacter piscolens W5455
13 reactions and 21 genes.
The model file names no subsystems; reactions are grouped by the subsystem or pathway that their identifiers have in BiGG, VMH, KEGG or MetaCyc, so a group may be only a fragment of its pathway.

1. 3-deoxy-D-arabino-heptulosonate 7-phosphate synthetase, EC 4.1.2.15
   D-Erythrose 4-phosphate + H2O + Phosphoenolpyruvate -> 2-Dehydro-3-deoxy-D-arabino-heptonate 7-phosphate + phosphate  (cytosol)
   Genes: Unknown [g6] and Unknown [g6] and g.1034.peg.1823 [g204]

2. 3-dehydroquinate synthase, EC 4.2.3.4
   2-Dehydro-3-deoxy-D-arabino-heptonate 7-phosphate -> 3-Dehydroquinate + phosphate  (cytosol)
   Genes: g.1034.peg.1792 [g215]

3. 3-dehydroquinate dehydratase, irreversible, EC 4.2.1.10
   3-Dehydroquinate -> 3-Dehydroshikimate + H2O  (cytosol)
   Genes: g.1034.peg.933 [g216]

4. phenylalanine transaminase, EC 2.6.1.58
   2-Oxoglutarate + L-phenylalanine <-> L-glutamate(1-) + keto-phenylpyruvate  (cytosol)
   Genes: (g.1034.peg.1040 [g474] or g.1034.peg.58 [g475]) and Unknown [g6]

5. tyrosine transaminase, EC 2.6.1.5
   2-Oxoglutarate + L-tyrosine <-> 3-(4-hydroxyphenyl)pyruvate + L-glutamate(1-)  (cytosol)
   Genes: g.1034.peg.1063 [g237] or g.1034.peg.1281 [g236] or g.1034.peg.1405 [g235] or g.1034.peg.1484 [g234] or g.1034.peg.1940 [g233] or g.1034.peg.1452 [g239] or g.1034.peg.2343 [g240] or g.1034.peg.1929 [g238] or g.1034.peg.171 [g241] or g.1034.peg.1426 [g242] or (Unknown [g6] and (g.1034.peg.1040 [g474] or g.1034.peg.58 [g475]))

6. indolepyruvate ferredoxin oxidoreductase (hydroxyphenylpyvurate), EC 1.2.7.8
   3-(4-hydroxyphenyl)pyruvate + CoA + Oxidized ferredoxin + H+ <-> CO2 + Reduced ferredoxin + 4-Hydroxyphenylacetyl-CoA  (cytosol)

7. indolepyruvate ferredoxin oxidoreductase (phenylpyvurate), EC 1.2.7.8
   CoA + Oxidized ferredoxin + H+ + keto-phenylpyruvate <-> CO2 + Reduced ferredoxin + phenylacetyl-CoA(4-)  (cytosol)

8. shikimate kinase, EC 2.7.1.71
   ATP + Shikimate -> ADP + H+ + Shikimate 5-phosphate  (cytosol)
   Genes: 352165.3.peg.1274 [g528]

9. 3-phosphoshikimate 1-carboxyvinyltransferase, EC 2.5.1.19
   Phosphoenolpyruvate + Shikimate 5-phosphate <-> 5-O-(1-Carboxyvinyl)-3-phosphoshikimate + phosphate  (cytosol)
   Genes: 352165.3.peg.520 [g503]

10. chorismate synthase, EC 4.2.3.5
   5-O-(1-Carboxyvinyl)-3-phosphoshikimate -> chorismate + phosphate  (cytosol)
   Genes: 352165.3.peg.521 [g161]

11. chorismate mutase, EC 5.4.99.5
   chorismate -> Prephenate  (cytosol)
   Genes: 352165.3.peg.522 [g160]

12. prephenate dehydratase, EC 4.2.1.51
   H+ + Prephenate -> CO2 + H2O + keto-phenylpyruvate  (cytosol)
   Genes: 352165.3.peg.522 [g160]

13. tryptophan synthase (indoleglycerol phosphate), EC 4.2.1.20
   C-(3-Indolyl)-glycerol 3-phosphate + L-serine -> Glyceraldehyde 3-phosphate + H2O + L-tryptophan  (cytosol)
   Genes: g.1034.peg.853 [g487]